Amino sugar and nucleotide sugar metabolism in Azoarcus sp. (strain BH72)
Subsystem of Path2Models BMID000000140289, a genome-scale metabolic model of Azoarcus sp. (strain BH72). It holds 33 reactions and 51 genes.
The model assigns no subsystems; reactions are grouped by the KEGG pathway of their KEGG reaction, so a group may be only a fragment of its pathway. Arrows are two-way because the pipeline did not curate directions.

1. GDP-L-fucose:NADP+ 4-oxidoreductase (3,5-epimerizing) (MNXR2597_i), EC 1.1.1.271
   H(+) + GDP-4-dehydro-6-deoxy-alpha-D-mannose(2-) + NADPH <-> GDP-beta-L-fucose(2-) + NADP(+)  (intracellular)
   Genes: azo3586 or azo3599 or MetaCyc_GCO7_3831_MONOMER or MetaCyc_GCO7_3844_MONOMER

2. UDP-N-acetylmuramate:NADP+ oxidoreductase (MNXR55988_i), EC 1.1.1.158
   H(+) + UDP-N-acetyl-3-O-(1-carboxylatovinyl)-alpha-D-glucosamine + NADPH <-> NADP(+) + UDP-N-acetyl-alpha-D-muramate  (intracellular)
   Genes: azo3689 or MetaCyc_GCO7_3934_MONOMER

3. CDP-4-dehydro-3,6-dideoxy-D-glucose:NADP+ 3-oxydoreductase (MNXR15327_i), EC 1.17.1.1
   H(+) + CDP-4-dehydro-6-deoxy-D-glucose(2-) + NADPH <-> CDP-4-dehydro-3,6-dideoxy-D-glucose(2-) + H2O + NADP(+)  (intracellular)
   Genes: azo3496

4. CDP-4-dehydro-3,6-dideoxy-D-glucose:NAD+ 3-oxydoreductase (MNXR15326_i), EC 1.17.1.1
   H(+) + NADH(2-) + CDP-4-dehydro-6-deoxy-D-glucose(2-) <-> CDP-4-dehydro-3,6-dideoxy-D-glucose(2-) + H2O + NAD(+)  (intracellular)
   Genes: azo3496

5. UDP-glucose:NAD+ 6-oxidoreductase (MNXR24865_i), EC 1.1.1.22
   H2O + UDP-D-glucose(2-) + 2 NAD(+) <-> 3 H(+) + 2 NADH(2-) + UDP-alpha-D-glucuronate(3-)  (intracellular)
   Genes: azo1076 or azo2232 or MetaCyc_GCO7_1322_MONOMER or MetaCyc_GCO7_2478_MONOMER

6. GDP-D-mannose:NAD+ 6-oxidoreductase (MNXR6837_i), EC 1.1.1.132
   H2O + 2 NAD(+) + GDP-alpha-D-mannose <-> 3 H(+) + 2 NADH(2-) + GDP-D-mannuronate  (intracellular)
   Genes: azo3269 or MetaCyc_GCO7_3514_MONOMER

7. UDP-N-acetylmuramate:NADP+ oxidoreductase (MNXR56251_i), EC 1.1.1.158
   H(+) + NADH(2-) + UDP-N-acetyl-3-O-(1-carboxylatovinyl)-alpha-D-glucosamine <-> UDP-N-acetyl-alpha-D-muramate + NAD(+)  (intracellular)
   Genes: azo3689

8. R06894 (MNXR60312_i), EC 1.1.1.-
   H2O + 2 NAD(+) + UDP-N-acetyl-alpha-D-galactosamine <-> 2 H(+) + H(+) + 2 NADH(2-) + UDP-N-2-acetamido-2-deoxy-alpha-D-glucuronate  (intracellular)
   Genes: azo3189

9. UDP-glucuronate 4-epimerase (MNXR5459_i), EC 5.1.3.6
   UDP-alpha-D-galacturonate <-> UDP-alpha-D-glucuronate(3-)  (intracellular)
   Genes: azo0852

10. UDP-D-glucuronate carboxy-lyase (UDP-D-xylose-forming) (MNXR5232_i), EC 4.1.1.35
   H(+) + UDP-alpha-D-glucuronate(3-) <-> CO(2) + UDP-alpha-D-xylose  (intracellular)

11. GDP-mannose 4,6-hydro-lyase (GDP-4-dehydro-6-deoxy-D-mannose-forming) (MNXR2783_i), EC 4.2.1.47
   H2O + GDP-4-dehydro-6-deoxy-alpha-D-mannose(2-) <-> GDP-alpha-D-mannose  (intracellular)
   Genes: azo3587 or MetaCyc_GCO7_3832_MONOMER

12. GTP:alpha-D-mannose-1-phosphate guanylyltransferase (MNXR3412_i), EC 2.7.7.13
   H(+) + GTP + alpha-D-mannose 1-phosphate(2-) <-> diphosphate(3-) + GDP-alpha-D-mannose  (intracellular)
   Genes: azo2085 or azo2231 or MetaCyc_GCO7_2477_MONOMER

13. GDP:D-mannose-1-phosphate guanylyltransferase (MNXR55693_i), EC 2.7.7.22
   H(+) + GDP-alpha-D-mannose + phosphate <-> H(+) + GDP(2-) + alpha-D-mannose 1-phosphate(2-)  (intracellular)
   Genes: azo2085 or azo2231 or MetaCyc_GCO7_2331_MONOMER

14. D-mannose 6-phosphate 1,6-phosphomutase (MNXR4351_i), EC 5.4.2.8
   alpha-D-mannose 1-phosphate(2-) <-> D-mannopyranose 6-phosphate(2-)  (intracellular)
   Genes: azo2778 or MetaCyc_GCO7_3023_MONOMER

15. D-mannose-6-phosphate aldose-ketose-isomerase (MNXR35641_i), EC 5.3.1.8
   beta-D-fructofuranose 6-phosphate(2-) <-> D-mannopyranose 6-phosphate(2-)  (intracellular)
   Genes: azo2085 or MetaCyc_GCO7_1197_MONOMER

16. UTP:alpha-D-glucose-1-phosphate uridylyltransferase (MNXR37123_i), EC 2.7.7.9
   H(+) + diphosphate(3-) + UDP-D-glucose(2-) <-> H(+) + UTP (3-) + alpha-D-glucose 1-phosphate(2-)  (intracellular)
   Genes: azo2000 or MetaCyc_GCO7_2246_MONOMER

17. alpha-D-Glucose 1-phosphate 1,6-phosphomutase (MNXR34277_i), EC 5.4.2.10, 5.4.2.2, 5.4.2.5, 5.4.2.6, 5.4.2.8
   alpha-D-glucose 6-phosphate(2-) <-> alpha-D-glucose 1-phosphate(2-)  (intracellular)
   Genes: azo2778 or MetaCyc_GCO7_3023_MONOMER

18. ATP:alpha-D-glucose-1-phosphate adenylyltransferase (MNXR33815_i), EC 2.7.7.27
   H(+) + ATP + alpha-D-glucose 1-phosphate(2-) <-> diphosphate(3-) + ADP-D-glucose  (intracellular)
   Genes: azo1797 or MetaCyc_GCO7_2043_MONOMER

19. UTP:N-acetyl-alpha-D-glucosamine-1-phosphate uridylyltransferase (MNXR5200_i), EC 2.7.7.23
   H(+) + diphosphate(3-) + UDP-N-acetyl-alpha-D-glucosamine(2-) <-> H(+) + UTP (3-) + N-acetyl-alpha-D-glucosamine 1-phosphate(2-)  (intracellular)
   Genes: azo3637

20. Acetyl-CoA:D-glucosamine-1-phosphate N-acetyltransferase (MNXR2417_i), EC 2.3.1.157
   H(+) + CoA + N-acetyl-alpha-D-glucosamine 1-phosphate(2-) <-> acetyl-CoA(4-) + alpha-D-glucosamine 1-phosphate(1-)  (intracellular)
   Genes: azo3637

21. D-Glucosamine 1-phosphate 1,6-phosphomutase (MNXR4183_i), EC 5.4.2.10, 5.4.2.2
   alpha-D-glucosamine 1-phosphate(1-) <-> 2-ammonio-2-deoxy-D-glucopyranose 6-phosphate(1-)  (intracellular)
   Genes: azo1389 or MetaCyc_GCO7_1635_MONOMER

22. L-glutamine:D-fructose-6-phosphate isomerase (deaminating) (MNXR37162_i), EC 2.6.1.16
   L-glutamine zwitterion + beta-D-fructofuranose 6-phosphate(2-) <-> 2-ammonio-2-deoxy-D-glucopyranose 6-phosphate(1-) + L-glutamate  (intracellular)
   Genes: azo3636 or azo3660 or MetaCyc_GCO7_3881_MONOMER

23. D-glucosamine-6-phosphate aminohydrolase (ketol isomerizing) (MNXR37125_i), EC 3.5.99.6
   H2O + 2-ammonio-2-deoxy-D-glucopyranose 6-phosphate(1-) <-> NH4(+) + beta-D-fructofuranose 6-phosphate(2-)  (intracellular)
   Genes: azo3660 or azo3636

24. alpha-D-Glucose 6-phosphate ketol-isomerase (MNXR35757_i), EC 5.3.1.9
   beta-D-fructofuranose 6-phosphate(2-) <-> alpha-D-glucose 6-phosphate(2-)  (intracellular)
   Genes: azo1519 or MetaCyc_GCO7_1765_MONOMER

25. ATP:alpha-D-glucose 6-phosphotransferase (MNXR14890_i), EC 2.7.1.1, 2.7.1.2
   H(+) + alpha-D-glucose 6-phosphate(2-) + ADP <-> ATP + alpha-D-glucose  (intracellular)
   Genes: azo1800 or azo2313

26. Polyphosphate:D-glucose 6-phosphotransferase (MNXR14977_i), EC 2.7.1.63
   an oligophosphate + alpha-D-glucose <-> an oligophosphate + alpha-D-glucose 6-phosphate(2-)  (intracellular)
   Genes: azo1800 or azo2313

27. UDP-glucose:alpha-D-galactose-1-phosphate uridylyltransferase (MNXR56013_i), EC 2.7.7.12
   alpha-D-galactose 1-phosphate(2-) + UDP-D-glucose(2-) <-> alpha-D-glucose 1-phosphate(2-) + UDP-alpha-D-galactose  (intracellular)

28. UDP-glucose 4-epimerase (MNXR55998_i), EC 5.1.3.2
   UDP-D-glucose(2-) <-> UDP-alpha-D-galactose  (intracellular)
   Genes: azo3173 or azo3389 or azo3583 or MetaCyc_GCO7_3418_MONOMER or MetaCyc_GCO7_3634_MONOMER or MetaCyc_GCO7_3828_MONOMER

29. UDP-N-acetyl-D-glucosamine 2-epimerase (MNXR55977_i), EC 3.2.1.-, 3.2.1.183, 5.1.3.14
   H2O + UDP-N-acetyl-alpha-D-glucosamine(2-) <-> H(+) + UDP + N-acetyl-alpha-D-mannosamine  (intracellular)
   Genes: azo3278 or MetaCyc_GCO7_3523_MONOMER

30. UDP-N-acetyl-D-glucosamine 2-epimerase (MNXR55976_i), EC 5.1.3.14
   UDP-N-acetyl-alpha-D-glucosamine(2-) <-> UDP-N-acetyl-alpha-D-mannosamine  (intracellular)
   Genes: azo3278 or MetaCyc_GCO7_3523_MONOMER

31. Phosphoenolpyruvate:UDP-N-acetyl-D-glucosamine 1-carboxyvinyl-transferase (MNXR55980_i), EC 2.5.1.7
   UDP-N-acetyl-alpha-D-glucosamine(2-) + phosphoenolpyruvate <-> UDP-N-acetyl-3-O-(1-carboxylatovinyl)-alpha-D-glucosamine + phosphate  (intracellular)
   Genes: azo0815 or MetaCyc_GCO7_1061_MONOMER

32. chitobiose N-acetylglucosaminohydrolase (MNXR5635_i), EC 3.2.1.52
   N,N'-diacetylchitobiose + H2O <-> 2 N-acetyl-D-glucosamine  (intracellular)
   Genes: azo0701 or azo1647

33. N-Acetyl-D-glucosamine amidohydrolase (MNXR5411_i), EC 3.5.1.33
   acetate + 2-ammonio-2-deoxy-D-glucopyranose <-> N-acetyl-D-glucosamine + H2O  (intracellular)
   Genes: MetaCyc_GCO7_2570_MONOMER

Genes: azo1519, MetaCyc_GCO7_1765_MONOMER, azo2778, MetaCyc_GCO7_3023_MONOMER, azo1800, azo2313, azo2000, MetaCyc_GCO7_2246_MONOMER, azo1076, azo2232, MetaCyc_GCO7_1322_MONOMER, MetaCyc_GCO7_2478_MONOMER, azo2085, MetaCyc_GCO7_1197_MONOMER, azo3586, azo3599, MetaCyc_GCO7_3831_MONOMER, MetaCyc_GCO7_3844_MONOMER, azo3587, MetaCyc_GCO7_3832_MONOMER, azo2231, MetaCyc_GCO7_2477_MONOMER, azo3269, MetaCyc_GCO7_3514_MONOMER, azo3173, azo3389, azo3583, MetaCyc_GCO7_3418_MONOMER, MetaCyc_GCO7_3634_MONOMER, MetaCyc_GCO7_3828_MONOMER, azo3636, azo3660, MetaCyc_GCO7_3881_MONOMER, azo0852, azo1797, MetaCyc_GCO7_2043_MONOMER, azo3637, azo3278, MetaCyc_GCO7_3523_MONOMER, azo1389, MetaCyc_GCO7_1635_MONOMER, azo0815, MetaCyc_GCO7_1061_MONOMER, azo3689, MetaCyc_GCO7_3934_MONOMER, azo0701, azo1647, azo3189, azo3496, MetaCyc_GCO7_2331_MONOMER, MetaCyc_GCO7_2570_MONOMER